Reactions with no subsystem in Saccharomyces cerevisiae S288C (part 5 of 128)
Subsystem of modelSCE_Glucoseoxidase (edkerk/pcSecYeastSpecies), a genome-scale metabolic model of Saccharomyces cerevisiae S288C. It holds 21269 reactions and 874 genes.

- 1050 H2O + 525 ATP + 525 GTP + 17 Ala-tRNA(Ala) + 11 Arg-tRNA(Arg) + 12 Asn-tRNA(Asn) + 20 Asp-tRNA(Asp) + 3 Cys-tRNA(Cys) + 11 Gln-tRNA(Gln) + 11 Glu-tRNA(Glu) + 11 Gly-tRNA(Gly) + 3 His-tRNA(His) + 20 Ile-tRNA(Ile) + 17 Leu-tRNA(Leu) + 25 Lys-tRNA(Lys) + 3 Met-tRNA(Met) + 18 Phe-tRNA(Phe) + 15 Pro-tRNA(Pro) + 17 Ser-tRNA(Ser) + 18 Thr-tRNA(Thr) + 4 Trp-tRNA(Trp) + 5 Tyr-tRNA(Tyr) + 21 Val-tRNA(Val) → 1050 H+ + 1050 phosphate + 525 ADP + 525 GDP + 17 tRNA(Ala) + 11 tRNA(Arg) + 12 tRNA(Asn) + 20 tRNA(Asp) + 3 tRNA(Cys) + 11 tRNA(Gln) + 11 tRNA(Glu) + 11 tRNA(Gly) + 3 tRNA(His) + 20 tRNA(Ile) + 17 tRNA(Leu) + 25 tRNA(Lys) + 3 tRNA(Met) + 18 tRNA(Phe) + 15 tRNA(Pro) + 17 tRNA(Ser) + 18 tRNA(Thr) + 4 tRNA(Trp) + 5 tRNA(Tyr) + 21 tRNA(Val) + YBL064C_peptide in the cytoplasm. r_YBL064C_peptide_translation, no gene assigned.
- 1310 H2O + 655 ATP + 655 GTP + 31 Ala-tRNA(Ala) + 14 Arg-tRNA(Arg) + 16 Asn-tRNA(Asn) + 24 Asp-tRNA(Asp) + 5 Cys-tRNA(Cys) + 10 Gln-tRNA(Gln) + 17 Glu-tRNA(Glu) + 16 Gly-tRNA(Gly) + 10 His-tRNA(His) + 29 Ile-tRNA(Ile) + 32 Leu-tRNA(Leu) + 21 Lys-tRNA(Lys) + 8 Met-tRNA(Met) + 9 Phe-tRNA(Phe) + 12 Pro-tRNA(Pro) + 23 Ser-tRNA(Ser) + 19 Thr-tRNA(Thr) + 7 Tyr-tRNA(Tyr) + 24 Val-tRNA(Val) → 1310 H+ + 1310 phosphate + 655 ADP + 655 GDP + 31 tRNA(Ala) + 14 tRNA(Arg) + 16 tRNA(Asn) + 24 tRNA(Asp) + 5 tRNA(Cys) + 10 tRNA(Gln) + 17 tRNA(Glu) + 16 tRNA(Gly) + 10 tRNA(His) + 29 tRNA(Ile) + 32 tRNA(Leu) + 21 tRNA(Lys) + 8 tRNA(Met) + 9 tRNA(Phe) + 12 tRNA(Pro) + 23 tRNA(Ser) + 19 tRNA(Thr) + 7 tRNA(Tyr) + 24 tRNA(Val) + YBL068W_peptide in the cytoplasm. r_YBL068W_peptide_translation, no gene assigned.
- YBL068W_peptide → YBL068W_folding in the cytoplasm. YBL068W folding into c, no gene assigned.
- YKL181W_folding + YBL068W_folding → r_0916_3_complex in the cytoplasm. r_0916_3_complex_formation, no gene assigned.
- YBL068W_folding + YOL061W_folding → r_0916_5_complex in the cytoplasm. r_0916_5_complex_formation, no gene assigned.
- YBL068W_folding → YBL068W_misfolding in the cytoplasm. YBL068W Misfolding, no gene assigned.
- YBL068W_misfolding → YBL068W_subunit in the cytoplasm. YBL068W Misfolding, no gene assigned.
- 423 H2O + 423 ATP + YBL068W_subunit → 423 H+ + 423 phosphate + 17 L-glutamate + 8 L-methionine + 31 L-alanine + 10 L-glutamine + 423 ADP + 24 L-aspartate + 16 L-glycine + 14 L-arginine + 16 L-asparagine + 23 L-serine + 5 L-cysteine + 10 L-histidine + 29 L-isoleucine + 12 L-proline + 19 L-threonine + 7 L-tyrosine + 32 L-leucine + 21 L-lysine + 9 L-phenylalanine + 24 L-valine in the cytoplasm. r_YBL068W_subunit_degradation, no gene assigned.
- 4294 H2O + 2147 ATP + 2147 GTP + 56 Ala-tRNA(Ala) + 46 Arg-tRNA(Arg) + 46 Asn-tRNA(Asn) + 78 Asp-tRNA(Asp) + 9 Cys-tRNA(Cys) + 24 Gln-tRNA(Gln) + 79 Glu-tRNA(Glu) + 57 Gly-tRNA(Gly) + 20 His-tRNA(His) + 67 Ile-tRNA(Ile) + 99 Leu-tRNA(Leu) + 93 Lys-tRNA(Lys) + 19 Met-tRNA(Met) + 53 Phe-tRNA(Phe) + 45 Pro-tRNA(Pro) + 71 Ser-tRNA(Ser) + 58 Thr-tRNA(Thr) + 22 Trp-tRNA(Trp) + 47 Tyr-tRNA(Tyr) + 84 Val-tRNA(Val) → 4294 H+ + 4294 phosphate + 2147 ADP + 2147 GDP + 56 tRNA(Ala) + 46 tRNA(Arg) + 46 tRNA(Asn) + 78 tRNA(Asp) + 9 tRNA(Cys) + 24 tRNA(Gln) + 79 tRNA(Glu) + 57 tRNA(Gly) + 20 tRNA(His) + 67 tRNA(Ile) + 99 tRNA(Leu) + 93 tRNA(Lys) + 19 tRNA(Met) + 53 tRNA(Phe) + 45 tRNA(Pro) + 71 tRNA(Ser) + 58 tRNA(Thr) + 22 tRNA(Trp) + 47 tRNA(Tyr) + 84 tRNA(Val) + YBL076C_peptide in the cytoplasm. r_YBL076C_peptide_translation, no gene assigned.
- YBL076C_peptide → YBL076C_folding in the cytoplasm. YBL076C folding into c, no gene assigned.
- YBL076C_folding → r_0665_complex in the cytoplasm. r_0665_complex_formation, no gene assigned.
- YBL076C_folding → YBL076C_misfolding in the cytoplasm. YBL076C Misfolding, no gene assigned.
- YBL076C_misfolding → YBL076C_subunit in the cytoplasm. YBL076C Misfolding, no gene assigned.
- 1393 H2O + 1393 ATP + YBL076C_subunit → 1393 H+ + 1393 phosphate + 79 L-glutamate + 19 L-methionine + 56 L-alanine + 24 L-glutamine + 1393 ADP + 78 L-aspartate + 57 L-glycine + 46 L-arginine + 46 L-asparagine + 71 L-serine + 9 L-cysteine + 20 L-histidine + 67 L-isoleucine + 45 L-proline + 58 L-threonine + 22 L-tryptophan + 47 L-tyrosine + 99 L-leucine + 93 L-lysine + 53 L-phenylalanine + 84 L-valine in the cytoplasm. r_YBL076C_subunit_degradation, no gene assigned.
- 2170 H2O + 1085 ATP + 1085 GTP + 29 Ala-tRNA(Ala) + 25 Arg-tRNA(Arg) + 30 Asn-tRNA(Asn) + 32 Asp-tRNA(Asp) + 3 Cys-tRNA(Cys) + 29 Gln-tRNA(Gln) + 33 Glu-tRNA(Glu) + 24 Gly-tRNA(Gly) + 16 His-tRNA(His) + 41 Ile-tRNA(Ile) + 65 Leu-tRNA(Leu) + 40 Lys-tRNA(Lys) + 13 Met-tRNA(Met) + 22 Phe-tRNA(Phe) + 25 Pro-tRNA(Pro) + 41 Ser-tRNA(Ser) + 28 Thr-tRNA(Thr) + 3 Trp-tRNA(Trp) + 21 Tyr-tRNA(Tyr) + 22 Val-tRNA(Val) → 2170 H+ + 2170 phosphate + 1085 ADP + 1085 GDP + 29 tRNA(Ala) + 25 tRNA(Arg) + 30 tRNA(Asn) + 32 tRNA(Asp) + 3 tRNA(Cys) + 29 tRNA(Gln) + 33 tRNA(Glu) + 24 tRNA(Gly) + 16 tRNA(His) + 41 tRNA(Ile) + 65 tRNA(Leu) + 40 tRNA(Lys) + 13 tRNA(Met) + 22 tRNA(Phe) + 25 tRNA(Pro) + 41 tRNA(Ser) + 28 tRNA(Thr) + 3 tRNA(Trp) + 21 tRNA(Tyr) + 22 tRNA(Val) + YBL080C_peptide in the cytoplasm. r_YBL080C_peptide_translation, no gene assigned.
- 1838 H2O + 919 ATP + 919 GTP + 32 Ala-tRNA(Ala) + 18 Arg-tRNA(Arg) + 16 Asn-tRNA(Asn) + 14 Asp-tRNA(Asp) + 10 Cys-tRNA(Cys) + 19 Gln-tRNA(Gln) + 13 Glu-tRNA(Glu) + 16 Gly-tRNA(Gly) + 13 His-tRNA(His) + 28 Ile-tRNA(Ile) + 74 Leu-tRNA(Leu) + 20 Lys-tRNA(Lys) + 22 Met-tRNA(Met) + 25 Phe-tRNA(Phe) + 22 Pro-tRNA(Pro) + 31 Ser-tRNA(Ser) + 19 Thr-tRNA(Thr) + 13 Trp-tRNA(Trp) + 22 Tyr-tRNA(Tyr) + 32 Val-tRNA(Val) → 1838 H+ + 1838 phosphate + 919 ADP + 919 GDP + 32 tRNA(Ala) + 18 tRNA(Arg) + 16 tRNA(Asn) + 14 tRNA(Asp) + 10 tRNA(Cys) + 19 tRNA(Gln) + 13 tRNA(Glu) + 16 tRNA(Gly) + 13 tRNA(His) + 28 tRNA(Ile) + 74 tRNA(Leu) + 20 tRNA(Lys) + 22 tRNA(Met) + 25 tRNA(Phe) + 22 tRNA(Pro) + 31 tRNA(Ser) + 19 tRNA(Thr) + 13 tRNA(Trp) + 22 tRNA(Tyr) + 32 tRNA(Val) + YBL082C_peptide in the cytoplasm. r_YBL082C_peptide_translation, no gene assigned.
- YBL082C_peptide → YBL082C_translocate_1 in the cytoplasm. YBL082C_Post_translation_PSTA_sec_RAC_complex, no gene assigned.
- H2O + ATP + YBL082C_translocate_1 → H+ + phosphate + ADP + YBL082C_translocate_2 in the cytoplasm. YBL082C_Post_translation_PSTA_sec_Ssa1_Ydj1_Snl1_complex, no gene assigned.
- YBL082C_translocate_2 → YBL082C_translocate_3 in the cytoplasm. YBL082C_Post_translation_PSTA_sec_SEC61SEC63C_complex, no gene assigned.
- 1690 H2O + 845 ATP + 845 GTP + 29 Ala-tRNA(Ala) + 21 Arg-tRNA(Arg) + 22 Asn-tRNA(Asn) + 33 Asp-tRNA(Asp) + 4 Cys-tRNA(Cys) + 14 Gln-tRNA(Gln) + 35 Glu-tRNA(Glu) + 31 Gly-tRNA(Gly) + 14 His-tRNA(His) + 22 Ile-tRNA(Ile) + 31 Leu-tRNA(Leu) + 37 Lys-tRNA(Lys) + 11 Met-tRNA(Met) + 12 Phe-tRNA(Phe) + 17 Pro-tRNA(Pro) + 19 Ser-tRNA(Ser) + 24 Thr-tRNA(Thr) + 2 Trp-tRNA(Trp) + 18 Tyr-tRNA(Tyr) + 26 Val-tRNA(Val) → 1690 H+ + 1690 phosphate + 845 ADP + 845 GDP + 29 tRNA(Ala) + 21 tRNA(Arg) + 22 tRNA(Asn) + 33 tRNA(Asp) + 4 tRNA(Cys) + 14 tRNA(Gln) + 35 tRNA(Glu) + 31 tRNA(Gly) + 14 tRNA(His) + 22 tRNA(Ile) + 31 tRNA(Leu) + 37 tRNA(Lys) + 11 tRNA(Met) + 12 tRNA(Phe) + 17 tRNA(Pro) + 19 tRNA(Ser) + 24 tRNA(Thr) + 2 tRNA(Trp) + 18 tRNA(Tyr) + 26 tRNA(Val) + YBL091C_peptide in the cytoplasm. r_YBL091C_peptide_translation, no gene assigned.
- YBL091C_peptide → YBL091C_translocate_1 in the cytoplasm. YBL091C_Post_translation_PSTA_sec_RAC_complex, no gene assigned.
- H2O + ATP + YBL091C_translocate_1 → H+ + phosphate + ADP + YBL091C_translocate_2 in the cytoplasm. YBL091C_Post_translation_PSTA_sec_Ssa1_Ydj1_Snl1_complex, no gene assigned.
- YBL091C_translocate_2 → YBL091C_translocate_3 in the cytoplasm. YBL091C_Post_translation_PSTA_sec_SEC61SEC63C_complex, no gene assigned.
- 1846 H2O + 923 ATP + 923 GTP + 28 Ala-tRNA(Ala) + 26 Arg-tRNA(Arg) + 17 Asn-tRNA(Asn) + 32 Asp-tRNA(Asp) + 7 Cys-tRNA(Cys) + 12 Gln-tRNA(Gln) + 26 Glu-tRNA(Glu) + 28 Gly-tRNA(Gly) + 13 His-tRNA(His) + 37 Ile-tRNA(Ile) + 48 Leu-tRNA(Leu) + 37 Lys-tRNA(Lys) + 17 Met-tRNA(Met) + 24 Phe-tRNA(Phe) + 15 Pro-tRNA(Pro) + 35 Ser-tRNA(Ser) + 23 Thr-tRNA(Thr) + 3 Trp-tRNA(Trp) + 17 Tyr-tRNA(Tyr) + 16 Val-tRNA(Val) → 1846 H+ + 1846 phosphate + 923 ADP + 923 GDP + 28 tRNA(Ala) + 26 tRNA(Arg) + 17 tRNA(Asn) + 32 tRNA(Asp) + 7 tRNA(Cys) + 12 tRNA(Gln) + 26 tRNA(Glu) + 28 tRNA(Gly) + 13 tRNA(His) + 37 tRNA(Ile) + 48 tRNA(Leu) + 37 tRNA(Lys) + 17 tRNA(Met) + 24 tRNA(Phe) + 15 tRNA(Pro) + 35 tRNA(Ser) + 23 tRNA(Thr) + 3 tRNA(Trp) + 17 tRNA(Tyr) + 16 tRNA(Val) + YBL098W_peptide in the cytoplasm. r_YBL098W_peptide_translation, no gene assigned.
- 2186 H2O + 1093 ATP + 1093 GTP + 61 Ala-tRNA(Ala) + 35 Arg-tRNA(Arg) + 18 Asn-tRNA(Asn) + 21 Asp-tRNA(Asp) + Cys-tRNA(Cys) + 26 Gln-tRNA(Gln) + 37 Glu-tRNA(Glu) + 47 Gly-tRNA(Gly) + 6 His-tRNA(His) + 30 Ile-tRNA(Ile) + 65 Leu-tRNA(Leu) + 29 Lys-tRNA(Lys) + 4 Met-tRNA(Met) + 15 Phe-tRNA(Phe) + 21 Pro-tRNA(Pro) + 43 Ser-tRNA(Ser) + 27 Thr-tRNA(Thr) + 2 Trp-tRNA(Trp) + 14 Tyr-tRNA(Tyr) + 44 Val-tRNA(Val) → 2186 H+ + 2186 phosphate + 1093 ADP + 1093 GDP + 61 tRNA(Ala) + 35 tRNA(Arg) + 18 tRNA(Asn) + 21 tRNA(Asp) + tRNA(Cys) + 26 tRNA(Gln) + 37 tRNA(Glu) + 47 tRNA(Gly) + 6 tRNA(His) + 30 tRNA(Ile) + 65 tRNA(Leu) + 29 tRNA(Lys) + 4 tRNA(Met) + 15 tRNA(Phe) + 21 tRNA(Pro) + 43 tRNA(Ser) + 27 tRNA(Thr) + 2 tRNA(Trp) + 14 tRNA(Tyr) + 44 tRNA(Val) + YBL099W_peptide in the cytoplasm. r_YBL099W_peptide_translation, no gene assigned.
- 3126 H2O + 1563 ATP + 1563 GTP + 47 Ala-tRNA(Ala) + 46 Arg-tRNA(Arg) + 42 Asn-tRNA(Asn) + 47 Asp-tRNA(Asp) + 7 Cys-tRNA(Cys) + 21 Gln-tRNA(Gln) + 58 Glu-tRNA(Glu) + 50 Gly-tRNA(Gly) + 18 His-tRNA(His) + 39 Ile-tRNA(Ile) + 74 Leu-tRNA(Leu) + 49 Lys-tRNA(Lys) + 18 Met-tRNA(Met) + 34 Phe-tRNA(Phe) + 39 Pro-tRNA(Pro) + 51 Ser-tRNA(Ser) + 43 Thr-tRNA(Thr) + 12 Trp-tRNA(Trp) + 48 Tyr-tRNA(Tyr) + 38 Val-tRNA(Val) → 3126 H+ + 3126 phosphate + 1563 ADP + 1563 GDP + 47 tRNA(Ala) + 46 tRNA(Arg) + 42 tRNA(Asn) + 47 tRNA(Asp) + 7 tRNA(Cys) + 21 tRNA(Gln) + 58 tRNA(Glu) + 50 tRNA(Gly) + 18 tRNA(His) + 39 tRNA(Ile) + 74 tRNA(Leu) + 49 tRNA(Lys) + 18 tRNA(Met) + 34 tRNA(Phe) + 39 tRNA(Pro) + 51 tRNA(Ser) + 43 tRNA(Thr) + 12 tRNA(Trp) + 48 tRNA(Tyr) + 38 tRNA(Val) + YBR001C_peptide in the cytoplasm. r_YBR001C_peptide_translation, no gene assigned.
- YBR001C_peptide → YBR001C_folding in the cytoplasm. YBR001C folding into c, no gene assigned.
- YBR001C_folding → r_0193_2_complex in the cytoplasm. r_0193_2_complex_formation, no gene assigned.
- YBR001C_folding → YBR001C_misfolding in the cytoplasm. YBR001C Misfolding, no gene assigned.
- YBR001C_misfolding → YBR001C_subunit in the cytoplasm. YBR001C Misfolding, no gene assigned.
- 1014 H2O + 1014 ATP + YBR001C_subunit → 1014 H+ + 1014 phosphate + 58 L-glutamate + 18 L-methionine + 47 L-alanine + 21 L-glutamine + 1014 ADP + 47 L-aspartate + 50 L-glycine + 46 L-arginine + 42 L-asparagine + 51 L-serine + 7 L-cysteine + 18 L-histidine + 39 L-isoleucine + 39 L-proline + 43 L-threonine + 12 L-tryptophan + 48 L-tyrosine + 74 L-leucine + 49 L-lysine + 34 L-phenylalanine + 38 L-valine in the cytoplasm. r_YBR001C_subunit_degradation, no gene assigned.
- 1150 H2O + 575 ATP + 575 GTP + 16 Ala-tRNA(Ala) + 22 Arg-tRNA(Arg) + 10 Asn-tRNA(Asn) + 15 Asp-tRNA(Asp) + 5 Cys-tRNA(Cys) + 3 Gln-tRNA(Gln) + 27 Glu-tRNA(Glu) + 18 Gly-tRNA(Gly) + 7 His-tRNA(His) + 20 Ile-tRNA(Ile) + 30 Leu-tRNA(Leu) + 21 Lys-tRNA(Lys) + 8 Met-tRNA(Met) + 14 Phe-tRNA(Phe) + 8 Pro-tRNA(Pro) + 21 Ser-tRNA(Ser) + 16 Thr-tRNA(Thr) + 4 Trp-tRNA(Trp) + 6 Tyr-tRNA(Tyr) + 16 Val-tRNA(Val) → 1150 H+ + 1150 phosphate + 575 ADP + 575 GDP + 16 tRNA(Ala) + 22 tRNA(Arg) + 10 tRNA(Asn) + 15 tRNA(Asp) + 5 tRNA(Cys) + 3 tRNA(Gln) + 27 tRNA(Glu) + 18 tRNA(Gly) + 7 tRNA(His) + 20 tRNA(Ile) + 30 tRNA(Leu) + 21 tRNA(Lys) + 8 tRNA(Met) + 14 tRNA(Phe) + 8 tRNA(Pro) + 21 tRNA(Ser) + 16 tRNA(Thr) + 4 tRNA(Trp) + 6 tRNA(Tyr) + 16 tRNA(Val) + YBR002C_peptide in the cytoplasm. r_YBR002C_peptide_translation, no gene assigned.
- YBR002C_peptide → YBR002C_translocate_1 in the cytoplasm. YBR002C_Post_translation_PSTA_sec_RAC_complex, no gene assigned.
- H2O + ATP + YBR002C_translocate_1 → H+ + phosphate + ADP + YBR002C_translocate_2 in the cytoplasm. YBR002C_Post_translation_PSTA_sec_Ssa1_Ydj1_Snl1_complex, no gene assigned.
- YBR002C_translocate_2 → YBR002C_translocate_3 in the cytoplasm. YBR002C_Post_translation_PSTA_sec_SEC61SEC63C_complex, no gene assigned.
- 1898 H2O + 949 ATP + 949 GTP + 35 Ala-tRNA(Ala) + 28 Arg-tRNA(Arg) + 21 Asn-tRNA(Asn) + 27 Asp-tRNA(Asp) + 5 Cys-tRNA(Cys) + 13 Gln-tRNA(Gln) + 28 Glu-tRNA(Glu) + 24 Gly-tRNA(Gly) + 15 His-tRNA(His) + 34 Ile-tRNA(Ile) + 57 Leu-tRNA(Leu) + 34 Lys-tRNA(Lys) + 9 Met-tRNA(Met) + 17 Phe-tRNA(Phe) + 27 Pro-tRNA(Pro) + 43 Ser-tRNA(Ser) + 22 Thr-tRNA(Thr) + 2 Trp-tRNA(Trp) + 8 Tyr-tRNA(Tyr) + 25 Val-tRNA(Val) → 1898 H+ + 1898 phosphate + 949 ADP + 949 GDP + 35 tRNA(Ala) + 28 tRNA(Arg) + 21 tRNA(Asn) + 27 tRNA(Asp) + 5 tRNA(Cys) + 13 tRNA(Gln) + 28 tRNA(Glu) + 24 tRNA(Gly) + 15 tRNA(His) + 34 tRNA(Ile) + 57 tRNA(Leu) + 34 tRNA(Lys) + 9 tRNA(Met) + 17 tRNA(Phe) + 27 tRNA(Pro) + 43 tRNA(Ser) + 22 tRNA(Thr) + 2 tRNA(Trp) + 8 tRNA(Tyr) + 25 tRNA(Val) + YBR003W_peptide in the cytoplasm. r_YBR003W_peptide_translation, no gene assigned.
- 1738 H2O + 869 ATP + 869 GTP + 22 Ala-tRNA(Ala) + 14 Arg-tRNA(Arg) + 20 Asn-tRNA(Asn) + 9 Asp-tRNA(Asp) + 8 Cys-tRNA(Cys) + 15 Gln-tRNA(Gln) + 10 Glu-tRNA(Glu) + 13 Gly-tRNA(Gly) + 5 His-tRNA(His) + 40 Ile-tRNA(Ile) + 56 Leu-tRNA(Leu) + 25 Lys-tRNA(Lys) + 5 Met-tRNA(Met) + 45 Phe-tRNA(Phe) + 19 Pro-tRNA(Pro) + 44 Ser-tRNA(Ser) + 20 Thr-tRNA(Thr) + 14 Trp-tRNA(Trp) + 27 Tyr-tRNA(Tyr) + 23 Val-tRNA(Val) → 1738 H+ + 1738 phosphate + 869 ADP + 869 GDP + 22 tRNA(Ala) + 14 tRNA(Arg) + 20 tRNA(Asn) + 9 tRNA(Asp) + 8 tRNA(Cys) + 15 tRNA(Gln) + 10 tRNA(Glu) + 13 tRNA(Gly) + 5 tRNA(His) + 40 tRNA(Ile) + 56 tRNA(Leu) + 25 tRNA(Lys) + 5 tRNA(Met) + 45 tRNA(Phe) + 19 tRNA(Pro) + 44 tRNA(Ser) + 20 tRNA(Thr) + 14 tRNA(Trp) + 27 tRNA(Tyr) + 23 tRNA(Val) + YBR004C_peptide in the cytoplasm. r_YBR004C_peptide_translation, no gene assigned.
- YBR004C_peptide → YBR004C_translocate_1 in the cytoplasm. YBR004C signal peptide recognition, no gene assigned.
- YBR004C_translocate_1 → YBR004C_translocate_2 in the cytoplasm. YBR004C signal peptide recognition, no gene assigned.
- 2 H2O + 2 GTP + YBR004C_translocate_2 → H+ + 2 phosphate + 2 GDP + YBR004C_translocate_3 in the cytoplasm. Biding of YBR004C-SRPC-SRC to the translocator SEC61C SRCPC and SRC dissociation, no gene assigned.
- 2 H2O + 2 GTP + YBR004C_translocate_2 → H+ + 2 phosphate + 2 GDP + YBR004C_translocate_3 in the cytoplasm. Biding of YBR004C-SRPC-SRC to the translocator SEC61C alternative SRCPC and SRC dissociation, no gene assigned.
- 1994 H2O + 997 ATP + 997 GTP + 42 Ala-tRNA(Ala) + 15 Arg-tRNA(Arg) + 23 Asn-tRNA(Asn) + 19 Asp-tRNA(Asp) + 11 Cys-tRNA(Cys) + 9 Gln-tRNA(Gln) + 36 Glu-tRNA(Glu) + 39 Gly-tRNA(Gly) + 7 His-tRNA(His) + 30 Ile-tRNA(Ile) + 41 Leu-tRNA(Leu) + 37 Lys-tRNA(Lys) + 10 Met-tRNA(Met) + 24 Phe-tRNA(Phe) + 26 Pro-tRNA(Pro) + 33 Ser-tRNA(Ser) + 35 Thr-tRNA(Thr) + 4 Trp-tRNA(Trp) + 17 Tyr-tRNA(Tyr) + 40 Val-tRNA(Val) → 1994 H+ + 1994 phosphate + 997 ADP + 997 GDP + 42 tRNA(Ala) + 15 tRNA(Arg) + 23 tRNA(Asn) + 19 tRNA(Asp) + 11 tRNA(Cys) + 9 tRNA(Gln) + 36 tRNA(Glu) + 39 tRNA(Gly) + 7 tRNA(His) + 30 tRNA(Ile) + 41 tRNA(Leu) + 37 tRNA(Lys) + 10 tRNA(Met) + 24 tRNA(Phe) + 26 tRNA(Pro) + 33 tRNA(Ser) + 35 tRNA(Thr) + 4 tRNA(Trp) + 17 tRNA(Tyr) + 40 tRNA(Val) + YBR006W_peptide in the cytoplasm. r_YBR006W_peptide_translation, no gene assigned.
- YBR006W_peptide → YBR006W_folding in the cytoplasm. YBR006W folding into c, no gene assigned.
- YBR006W_folding → r_1023_complex in the cytoplasm. r_1023_complex_formation, no gene assigned.
- YBR006W_folding → YBR006W_misfolding in the cytoplasm. YBR006W Misfolding, no gene assigned.
- YBR006W_misfolding → YBR006W_subunit in the cytoplasm. YBR006W Misfolding, no gene assigned.
- 646 H2O + 646 ATP + YBR006W_subunit → 646 H+ + 646 phosphate + 36 L-glutamate + 10 L-methionine + 42 L-alanine + 9 L-glutamine + 646 ADP + 19 L-aspartate + 39 L-glycine + 15 L-arginine + 23 L-asparagine + 33 L-serine + 11 L-cysteine + 7 L-histidine + 30 L-isoleucine + 26 L-proline + 35 L-threonine + 4 L-tryptophan + 17 L-tyrosine + 41 L-leucine + 37 L-lysine + 24 L-phenylalanine + 40 L-valine in the cytoplasm. r_YBR006W_subunit_degradation, no gene assigned.
- 1154 H2O + 577 ATP + 577 GTP + 22 Ala-tRNA(Ala) + 6 Arg-tRNA(Arg) + 16 Asn-tRNA(Asn) + 24 Asp-tRNA(Asp) + Cys-tRNA(Cys) + 7 Gln-tRNA(Gln) + 19 Glu-tRNA(Glu) + 16 Gly-tRNA(Gly) + 6 His-tRNA(His) + 27 Ile-tRNA(Ile) + 17 Leu-tRNA(Leu) + 29 Lys-tRNA(Lys) + 4 Met-tRNA(Met) + 11 Phe-tRNA(Phe) + 20 Pro-tRNA(Pro) + 13 Ser-tRNA(Ser) + 19 Thr-tRNA(Thr) + 6 Trp-tRNA(Trp) + 11 Tyr-tRNA(Tyr) + 14 Val-tRNA(Val) → 1154 H+ + 1154 phosphate + 577 ADP + 577 GDP + 22 tRNA(Ala) + 6 tRNA(Arg) + 16 tRNA(Asn) + 24 tRNA(Asp) + tRNA(Cys) + 7 tRNA(Gln) + 19 tRNA(Glu) + 16 tRNA(Gly) + 6 tRNA(His) + 27 tRNA(Ile) + 17 tRNA(Leu) + 29 tRNA(Lys) + 4 tRNA(Met) + 11 tRNA(Phe) + 20 tRNA(Pro) + 13 tRNA(Ser) + 19 tRNA(Thr) + 6 tRNA(Trp) + 11 tRNA(Tyr) + 14 tRNA(Val) + YBR011C_peptide in the cytoplasm. r_YBR011C_peptide_translation, no gene assigned.
- YBR011C_peptide → YBR011C_folding in the cytoplasm. YBR011C folding into c, no gene assigned.
- 2 YBR011C_folding → r_0568_complex in the cytoplasm. r_0568_complex_formation, no gene assigned.
- YBR011C_folding → YBR011C_misfolding in the cytoplasm. YBR011C Misfolding, no gene assigned.
- YBR011C_misfolding → YBR011C_subunit in the cytoplasm. YBR011C Misfolding, no gene assigned.
- 373 H2O + 373 ATP + YBR011C_subunit → 373 H+ + 373 phosphate + 19 L-glutamate + 4 L-methionine + 22 L-alanine + 7 L-glutamine + 373 ADP + 24 L-aspartate + 16 L-glycine + 6 L-arginine + 16 L-asparagine + 13 L-serine + L-cysteine + 6 L-histidine + 27 L-isoleucine + 20 L-proline + 19 L-threonine + 6 L-tryptophan + 11 L-tyrosine + 17 L-leucine + 29 L-lysine + 11 L-phenylalanine + 14 L-valine in the cytoplasm. r_YBR011C_subunit_degradation, no gene assigned.
- 1470 H2O + 735 ATP + 735 GTP + 21 Ala-tRNA(Ala) + 19 Arg-tRNA(Arg) + 23 Asn-tRNA(Asn) + 18 Asp-tRNA(Asp) + 6 Cys-tRNA(Cys) + 19 Gln-tRNA(Gln) + 24 Glu-tRNA(Glu) + 12 Gly-tRNA(Gly) + 13 His-tRNA(His) + 16 Ile-tRNA(Ile) + 38 Leu-tRNA(Leu) + 23 Lys-tRNA(Lys) + 7 Met-tRNA(Met) + 18 Phe-tRNA(Phe) + 23 Pro-tRNA(Pro) + 30 Ser-tRNA(Ser) + 15 Thr-tRNA(Thr) + 7 Trp-tRNA(Trp) + 15 Tyr-tRNA(Tyr) + 20 Val-tRNA(Val) → 1470 H+ + 1470 phosphate + 735 ADP + 735 GDP + 21 tRNA(Ala) + 19 tRNA(Arg) + 23 tRNA(Asn) + 18 tRNA(Asp) + 6 tRNA(Cys) + 19 tRNA(Gln) + 24 tRNA(Glu) + 12 tRNA(Gly) + 13 tRNA(His) + 16 tRNA(Ile) + 38 tRNA(Leu) + 23 tRNA(Lys) + 7 tRNA(Met) + 18 tRNA(Phe) + 23 tRNA(Pro) + 30 tRNA(Ser) + 15 tRNA(Thr) + 7 tRNA(Trp) + 15 tRNA(Tyr) + 20 tRNA(Val) + YBR018C_peptide in the cytoplasm. r_YBR018C_peptide_translation, no gene assigned.
- YBR018C_peptide → YBR018C_folding in the cytoplasm. YBR018C folding into c, no gene assigned.
- YBR018C_folding → r_0459_complex in the cytoplasm. r_0459_complex_formation, no gene assigned.
- YBR018C_folding → r_1071_fwd_complex in the cytoplasm. r_1071_fwd_complex_formation, no gene assigned.
- YBR018C_folding → r_1071_rvs_complex in the cytoplasm. r_1071_rvs_complex_formation, no gene assigned.
- YBR018C_folding → YBR018C_misfolding in the cytoplasm. YBR018C Misfolding, no gene assigned.
- YBR018C_misfolding → YBR018C_subunit in the cytoplasm. YBR018C Misfolding, no gene assigned.
- 475 H2O + 475 ATP + YBR018C_subunit → 475 H+ + 475 phosphate + 24 L-glutamate + 7 L-methionine + 21 L-alanine + 19 L-glutamine + 475 ADP + 18 L-aspartate + 12 L-glycine + 19 L-arginine + 23 L-asparagine + 30 L-serine + 6 L-cysteine + 13 L-histidine + 16 L-isoleucine + 23 L-proline + 15 L-threonine + 7 L-tryptophan + 15 L-tyrosine + 38 L-leucine + 23 L-lysine + 18 L-phenylalanine + 20 L-valine in the cytoplasm. r_YBR018C_subunit_degradation, no gene assigned.
- 2802 H2O + 1401 ATP + 1401 GTP + 44 Ala-tRNA(Ala) + 28 Arg-tRNA(Arg) + 48 Asn-tRNA(Asn) + 40 Asp-tRNA(Asp) + 10 Cys-tRNA(Cys) + 21 Gln-tRNA(Gln) + 44 Glu-tRNA(Glu) + 54 Gly-tRNA(Gly) + 14 His-tRNA(His) + 44 Ile-tRNA(Ile) + 57 Leu-tRNA(Leu) + 43 Lys-tRNA(Lys) + 10 Met-tRNA(Met) + 30 Phe-tRNA(Phe) + 31 Pro-tRNA(Pro) + 42 Ser-tRNA(Ser) + 45 Thr-tRNA(Thr) + 6 Trp-tRNA(Trp) + 39 Tyr-tRNA(Tyr) + 50 Val-tRNA(Val) → 2802 H+ + 2802 phosphate + 1401 ADP + 1401 GDP + 44 tRNA(Ala) + 28 tRNA(Arg) + 48 tRNA(Asn) + 40 tRNA(Asp) + 10 tRNA(Cys) + 21 tRNA(Gln) + 44 tRNA(Glu) + 54 tRNA(Gly) + 14 tRNA(His) + 44 tRNA(Ile) + 57 tRNA(Leu) + 43 tRNA(Lys) + 10 tRNA(Met) + 30 tRNA(Phe) + 31 tRNA(Pro) + 42 tRNA(Ser) + 45 tRNA(Thr) + 6 tRNA(Trp) + 39 tRNA(Tyr) + 50 tRNA(Val) + YBR019C_peptide in the cytoplasm. r_YBR019C_peptide_translation, no gene assigned.
- YBR019C_peptide → YBR019C_folding in the cytoplasm. YBR019C folding into c, no gene assigned.
- 2 YBR019C_folding → r_1070_fwd_complex in the cytoplasm. r_1070_fwd_complex_formation, no gene assigned.
- 2 YBR019C_folding → r_1070_rvs_complex in the cytoplasm. r_1070_rvs_complex_formation, no gene assigned.
- YBR019C_folding → YBR019C_misfolding in the cytoplasm. YBR019C Misfolding, no gene assigned.
- YBR019C_misfolding → YBR019C_subunit in the cytoplasm. YBR019C Misfolding, no gene assigned.
- 908 H2O + 908 ATP + YBR019C_subunit → 908 H+ + 908 phosphate + 44 L-glutamate + 10 L-methionine + 44 L-alanine + 21 L-glutamine + 908 ADP + 40 L-aspartate + 54 L-glycine + 28 L-arginine + 48 L-asparagine + 42 L-serine + 10 L-cysteine + 14 L-histidine + 44 L-isoleucine + 31 L-proline + 45 L-threonine + 6 L-tryptophan + 39 L-tyrosine + 57 L-leucine + 43 L-lysine + 30 L-phenylalanine + 50 L-valine in the cytoplasm. r_YBR019C_subunit_degradation, no gene assigned.
- 2118 H2O + 1059 ATP + 1059 GTP + 47 Ala-tRNA(Ala) + 16 Arg-tRNA(Arg) + 29 Asn-tRNA(Asn) + 24 Asp-tRNA(Asp) + 14 Cys-tRNA(Cys) + 12 Gln-tRNA(Gln) + 34 Glu-tRNA(Glu) + 32 Gly-tRNA(Gly) + 11 His-tRNA(His) + 24 Ile-tRNA(Ile) + 48 Leu-tRNA(Leu) + 38 Lys-tRNA(Lys) + 11 Met-tRNA(Met) + 26 Phe-tRNA(Phe) + 26 Pro-tRNA(Pro) + 45 Ser-tRNA(Ser) + 24 Thr-tRNA(Thr) + 3 Trp-tRNA(Trp) + 20 Tyr-tRNA(Tyr) + 45 Val-tRNA(Val) → 2118 H+ + 2118 phosphate + 1059 ADP + 1059 GDP + 47 tRNA(Ala) + 16 tRNA(Arg) + 29 tRNA(Asn) + 24 tRNA(Asp) + 14 tRNA(Cys) + 12 tRNA(Gln) + 34 tRNA(Glu) + 32 tRNA(Gly) + 11 tRNA(His) + 24 tRNA(Ile) + 48 tRNA(Leu) + 38 tRNA(Lys) + 11 tRNA(Met) + 26 tRNA(Phe) + 26 tRNA(Pro) + 45 tRNA(Ser) + 24 tRNA(Thr) + 3 tRNA(Trp) + 20 tRNA(Tyr) + 45 tRNA(Val) + YBR020W_peptide in the cytoplasm. r_YBR020W_peptide_translation, no gene assigned.
- YBR020W_peptide → YBR020W_folding in the cytoplasm. YBR020W folding into c, no gene assigned.
- YBR020W_folding → r_0458_complex in the cytoplasm. r_0458_complex_formation, no gene assigned.
- YBR020W_folding → YBR020W_misfolding in the cytoplasm. YBR020W Misfolding, no gene assigned.
- YBR020W_misfolding → YBR020W_subunit in the cytoplasm. YBR020W Misfolding, no gene assigned.
- 686 H2O + 686 ATP + YBR020W_subunit → 686 H+ + 686 phosphate + 34 L-glutamate + 11 L-methionine + 47 L-alanine + 12 L-glutamine + 686 ADP + 24 L-aspartate + 32 L-glycine + 16 L-arginine + 29 L-asparagine + 45 L-serine + 14 L-cysteine + 11 L-histidine + 24 L-isoleucine + 26 L-proline + 24 L-threonine + 3 L-tryptophan + 20 L-tyrosine + 48 L-leucine + 38 L-lysine + 26 L-phenylalanine + 45 L-valine in the cytoplasm. r_YBR020W_subunit_degradation, no gene assigned.
- 2538 H2O + 1269 ATP + 1269 GTP + 51 Ala-tRNA(Ala) + 21 Arg-tRNA(Arg) + 29 Asn-tRNA(Asn) + 22 Asp-tRNA(Asp) + 16 Cys-tRNA(Cys) + 15 Gln-tRNA(Gln) + 24 Glu-tRNA(Glu) + 37 Gly-tRNA(Gly) + 11 His-tRNA(His) + 46 Ile-tRNA(Ile) + 54 Leu-tRNA(Leu) + 29 Lys-tRNA(Lys) + 16 Met-tRNA(Met) + 49 Phe-tRNA(Phe) + 26 Pro-tRNA(Pro) + 64 Ser-tRNA(Ser) + 25 Thr-tRNA(Thr) + 22 Trp-tRNA(Trp) + 33 Tyr-tRNA(Tyr) + 44 Val-tRNA(Val) → 2538 H+ + 2538 phosphate + 1269 ADP + 1269 GDP + 51 tRNA(Ala) + 21 tRNA(Arg) + 29 tRNA(Asn) + 22 tRNA(Asp) + 16 tRNA(Cys) + 15 tRNA(Gln) + 24 tRNA(Glu) + 37 tRNA(Gly) + 11 tRNA(His) + 46 tRNA(Ile) + 54 tRNA(Leu) + 29 tRNA(Lys) + 16 tRNA(Met) + 49 tRNA(Phe) + 26 tRNA(Pro) + 64 tRNA(Ser) + 25 tRNA(Thr) + 22 tRNA(Trp) + 33 tRNA(Tyr) + 44 tRNA(Val) + YBR021W_peptide in the cytoplasm. r_YBR021W_peptide_translation, no gene assigned.
- YBR021W_peptide → YBR021W_translocate_1 in the cytoplasm. YBR021W_Post_translation_PSTA_sec_RAC_complex, no gene assigned.
- H2O + ATP + YBR021W_translocate_1 → H+ + phosphate + ADP + YBR021W_translocate_2 in the cytoplasm. YBR021W_Post_translation_PSTA_sec_Ssa1_Ydj1_Snl1_complex, no gene assigned.
- YBR021W_translocate_2 → YBR021W_translocate_3 in the cytoplasm. YBR021W_Post_translation_PSTA_sec_SEC61SEC63C_complex, no gene assigned.
- 714 H2O + 357 ATP + 357 GTP + 6 Ala-tRNA(Ala) + 5 Arg-tRNA(Arg) + 9 Asn-tRNA(Asn) + 7 Asp-tRNA(Asp) + 6 Cys-tRNA(Cys) + 4 Gln-tRNA(Gln) + 13 Glu-tRNA(Glu) + 16 Gly-tRNA(Gly) + 3 His-tRNA(His) + 13 Ile-tRNA(Ile) + 19 Leu-tRNA(Leu) + 16 Lys-tRNA(Lys) + 4 Met-tRNA(Met) + 6 Phe-tRNA(Phe) + 6 Pro-tRNA(Pro) + 17 Ser-tRNA(Ser) + 8 Thr-tRNA(Thr) + 2 Trp-tRNA(Trp) + 12 Tyr-tRNA(Tyr) + 6 Val-tRNA(Val) → 714 H+ + 714 phosphate + 357 ADP + 357 GDP + 6 tRNA(Ala) + 5 tRNA(Arg) + 9 tRNA(Asn) + 7 tRNA(Asp) + 6 tRNA(Cys) + 4 tRNA(Gln) + 13 tRNA(Glu) + 16 tRNA(Gly) + 3 tRNA(His) + 13 tRNA(Ile) + 19 tRNA(Leu) + 16 tRNA(Lys) + 4 tRNA(Met) + 6 tRNA(Phe) + 6 tRNA(Pro) + 17 tRNA(Ser) + 8 tRNA(Thr) + 2 tRNA(Trp) + 12 tRNA(Tyr) + 6 tRNA(Val) + YBR022W_peptide in the cytoplasm. r_YBR022W_peptide_translation, no gene assigned.
- YBR022W_peptide → YBR022W_folding in the cytoplasm. YBR022W folding into c, no gene assigned.
- YBR022W_folding → r_4157_1_fwd_complex in the cytoplasm. r_4157_1_fwd_complex_formation, no gene assigned.
- YBR022W_folding → r_4157_1_rvs_complex in the cytoplasm. r_4157_1_rvs_complex_formation, no gene assigned.
- YBR022W_folding → YBR022W_misfolding in the cytoplasm. YBR022W Misfolding, no gene assigned.
- YBR022W_misfolding → YBR022W_subunit in the cytoplasm. YBR022W Misfolding, no gene assigned.
- 230 H2O + 230 ATP + YBR022W_subunit → 230 H+ + 230 phosphate + 13 L-glutamate + 4 L-methionine + 6 L-alanine + 4 L-glutamine + 230 ADP + 7 L-aspartate + 16 L-glycine + 5 L-arginine + 9 L-asparagine + 17 L-serine + 6 L-cysteine + 3 L-histidine + 13 L-isoleucine + 6 L-proline + 8 L-threonine + 2 L-tryptophan + 12 L-tyrosine + 19 L-leucine + 16 L-lysine + 6 L-phenylalanine + 6 L-valine in the cytoplasm. r_YBR022W_subunit_degradation, no gene assigned.
- 4666 H2O + 2333 ATP + 2333 GTP + 59 Ala-tRNA(Ala) + 46 Arg-tRNA(Arg) + 59 Asn-tRNA(Asn) + 84 Asp-tRNA(Asp) + 22 Cys-tRNA(Cys) + 35 Gln-tRNA(Gln) + 54 Glu-tRNA(Glu) + 62 Gly-tRNA(Gly) + 23 His-tRNA(His) + 73 Ile-tRNA(Ile) + 102 Leu-tRNA(Leu) + 83 Lys-tRNA(Lys) + 31 Met-tRNA(Met) + 56 Phe-tRNA(Phe) + 55 Pro-tRNA(Pro) + 105 Ser-tRNA(Ser) + 73 Thr-tRNA(Thr) + 23 Trp-tRNA(Trp) + 41 Tyr-tRNA(Tyr) + 80 Val-tRNA(Val) → 4666 H+ + 4666 phosphate + 2333 ADP + 2333 GDP + 59 tRNA(Ala) + 46 tRNA(Arg) + 59 tRNA(Asn) + 84 tRNA(Asp) + 22 tRNA(Cys) + 35 tRNA(Gln) + 54 tRNA(Glu) + 62 tRNA(Gly) + 23 tRNA(His) + 73 tRNA(Ile) + 102 tRNA(Leu) + 83 tRNA(Lys) + 31 tRNA(Met) + 56 tRNA(Phe) + 55 tRNA(Pro) + 105 tRNA(Ser) + 73 tRNA(Thr) + 23 tRNA(Trp) + 41 tRNA(Tyr) + 80 tRNA(Val) + YBR023C_peptide in the cytoplasm. r_YBR023C_peptide_translation, no gene assigned.
- YBR023C_peptide → YBR023C_translocate_1 in the cytoplasm. YBR023C_Post_translation_PSTA_sec_RAC_complex, no gene assigned.
- H2O + ATP + YBR023C_translocate_1 → H+ + phosphate + ADP + YBR023C_translocate_2 in the cytoplasm. YBR023C_Post_translation_PSTA_sec_Ssa1_Ydj1_Snl1_complex, no gene assigned.
- YBR023C_translocate_2 → YBR023C_translocate_3 in the cytoplasm. YBR023C_Post_translation_PSTA_sec_SEC61SEC63C_complex, no gene assigned.
- 1526 H2O + 763 ATP + 763 GTP + 19 Ala-tRNA(Ala) + 10 Arg-tRNA(Arg) + 24 Asn-tRNA(Asn) + 21 Asp-tRNA(Asp) + 2 Cys-tRNA(Cys) + 14 Gln-tRNA(Gln) + 19 Glu-tRNA(Glu) + 24 Gly-tRNA(Gly) + 5 His-tRNA(His) + 25 Ile-tRNA(Ile) + 32 Leu-tRNA(Leu) + 37 Lys-tRNA(Lys) + 7 Met-tRNA(Met) + 11 Phe-tRNA(Phe) + 14 Pro-tRNA(Pro) + 41 Ser-tRNA(Ser) + 28 Thr-tRNA(Thr) + 6 Trp-tRNA(Trp) + 13 Tyr-tRNA(Tyr) + 29 Val-tRNA(Val) → 1526 H+ + 1526 phosphate + 763 ADP + 763 GDP + 19 tRNA(Ala) + 10 tRNA(Arg) + 24 tRNA(Asn) + 21 tRNA(Asp) + 2 tRNA(Cys) + 14 tRNA(Gln) + 19 tRNA(Glu) + 24 tRNA(Gly) + 5 tRNA(His) + 25 tRNA(Ile) + 32 tRNA(Leu) + 37 tRNA(Lys) + 7 tRNA(Met) + 11 tRNA(Phe) + 14 tRNA(Pro) + 41 tRNA(Ser) + 28 tRNA(Thr) + 6 tRNA(Trp) + 13 tRNA(Tyr) + 29 tRNA(Val) + YBR026C_peptide in the cytoplasm. r_YBR026C_peptide_translation, no gene assigned.
- 1834 H2O + 917 ATP + 917 GTP + 24 Ala-tRNA(Ala) + 10 Arg-tRNA(Arg) + 20 Asn-tRNA(Asn) + 15 Asp-tRNA(Asp) + 12 Cys-tRNA(Cys) + 9 Gln-tRNA(Gln) + 19 Glu-tRNA(Glu) + 24 Gly-tRNA(Gly) + 12 His-tRNA(His) + 40 Ile-tRNA(Ile) + 54 Leu-tRNA(Leu) + 33 Lys-tRNA(Lys) + 8 Met-tRNA(Met) + 45 Phe-tRNA(Phe) + 16 Pro-tRNA(Pro) + 30 Ser-tRNA(Ser) + 38 Thr-tRNA(Thr) + 5 Trp-tRNA(Trp) + 15 Tyr-tRNA(Tyr) + 29 Val-tRNA(Val) → 1834 H+ + 1834 phosphate + 917 ADP + 917 GDP + 24 tRNA(Ala) + 10 tRNA(Arg) + 20 tRNA(Asn) + 15 tRNA(Asp) + 12 tRNA(Cys) + 9 tRNA(Gln) + 19 tRNA(Glu) + 24 tRNA(Gly) + 12 tRNA(His) + 40 tRNA(Ile) + 54 tRNA(Leu) + 33 tRNA(Lys) + 8 tRNA(Met) + 45 tRNA(Phe) + 16 tRNA(Pro) + 30 tRNA(Ser) + 38 tRNA(Thr) + 5 tRNA(Trp) + 15 tRNA(Tyr) + 29 tRNA(Val) + YBR029C_peptide in the cytoplasm. r_YBR029C_peptide_translation, no gene assigned.
- YBR029C_peptide → YBR029C_translocate_1 in the cytoplasm. YBR029C_Post_translation_PSTA_sec_RAC_complex, no gene assigned.
- H2O + ATP + YBR029C_translocate_1 → H+ + phosphate + ADP + YBR029C_translocate_2 in the cytoplasm. YBR029C_Post_translation_PSTA_sec_Ssa1_Ydj1_Snl1_complex, no gene assigned.
- YBR029C_translocate_2 → YBR029C_translocate_3 in the cytoplasm. YBR029C_Post_translation_PSTA_sec_SEC61SEC63C_complex, no gene assigned.
- 1398 H2O + 699 ATP + 699 GTP + 14 Ala-tRNA(Ala) + 10 Arg-tRNA(Arg) + 18 Asn-tRNA(Asn) + 29 Asp-tRNA(Asp) + 3 Cys-tRNA(Cys) + 7 Gln-tRNA(Gln) + 24 Glu-tRNA(Glu) + 21 Gly-tRNA(Gly) + 12 His-tRNA(His) + 25 Ile-tRNA(Ile) + 30 Leu-tRNA(Leu) + 28 Lys-tRNA(Lys) + 11 Met-tRNA(Met) + 18 Phe-tRNA(Phe) + 13 Pro-tRNA(Pro) + 25 Ser-tRNA(Ser) + 19 Thr-tRNA(Thr) + 4 Trp-tRNA(Trp) + 16 Tyr-tRNA(Tyr) + 22 Val-tRNA(Val) → 1398 H+ + 1398 phosphate + 699 ADP + 699 GDP + 14 tRNA(Ala) + 10 tRNA(Arg) + 18 tRNA(Asn) + 29 tRNA(Asp) + 3 tRNA(Cys) + 7 tRNA(Gln) + 24 tRNA(Glu) + 21 tRNA(Gly) + 12 tRNA(His) + 25 tRNA(Ile) + 30 tRNA(Leu) + 28 tRNA(Lys) + 11 tRNA(Met) + 18 tRNA(Phe) + 13 tRNA(Pro) + 25 tRNA(Ser) + 19 tRNA(Thr) + 4 tRNA(Trp) + 16 tRNA(Tyr) + 22 tRNA(Val) + YBR034C_peptide in the cytoplasm. r_YBR034C_peptide_translation, no gene assigned.
- 918 H2O + 459 ATP + 459 GTP + 13 Ala-tRNA(Ala) + 21 Arg-tRNA(Arg) + 9 Asn-tRNA(Asn) + 15 Asp-tRNA(Asp) + Cys-tRNA(Cys) + 9 Gln-tRNA(Gln) + 22 Glu-tRNA(Glu) + 9 Gly-tRNA(Gly) + 4 His-tRNA(His) + 14 Ile-tRNA(Ile) + 15 Leu-tRNA(Leu) + 16 Lys-tRNA(Lys) + 2 Met-tRNA(Met) + 13 Phe-tRNA(Phe) + 14 Pro-tRNA(Pro) + 12 Ser-tRNA(Ser) + 17 Thr-tRNA(Thr) + 7 Trp-tRNA(Trp) + 6 Tyr-tRNA(Tyr) + 10 Val-tRNA(Val) → 918 H+ + 918 phosphate + 459 ADP + 459 GDP + 13 tRNA(Ala) + 21 tRNA(Arg) + 9 tRNA(Asn) + 15 tRNA(Asp) + tRNA(Cys) + 9 tRNA(Gln) + 22 tRNA(Glu) + 9 tRNA(Gly) + 4 tRNA(His) + 14 tRNA(Ile) + 15 tRNA(Leu) + 16 tRNA(Lys) + 2 tRNA(Met) + 13 tRNA(Phe) + 14 tRNA(Pro) + 12 tRNA(Ser) + 17 tRNA(Thr) + 7 tRNA(Trp) + 6 tRNA(Tyr) + 10 tRNA(Val) + YBR035C_peptide in the cytoplasm. r_YBR035C_peptide_translation, no gene assigned.
- 1646 H2O + 823 ATP + 823 GTP + 24 Ala-tRNA(Ala) + 11 Arg-tRNA(Arg) + 25 Asn-tRNA(Asn) + 14 Asp-tRNA(Asp) + 7 Cys-tRNA(Cys) + 11 Gln-tRNA(Gln) + 15 Glu-tRNA(Glu) + 24 Gly-tRNA(Gly) + 4 His-tRNA(His) + 36 Ile-tRNA(Ile) + 49 Leu-tRNA(Leu) + 18 Lys-tRNA(Lys) + 16 Met-tRNA(Met) + 23 Phe-tRNA(Phe) + 17 Pro-tRNA(Pro) + 41 Ser-tRNA(Ser) + 26 Thr-tRNA(Thr) + 8 Trp-tRNA(Trp) + 12 Tyr-tRNA(Tyr) + 30 Val-tRNA(Val) → 1646 H+ + 1646 phosphate + 823 ADP + 823 GDP + 24 tRNA(Ala) + 11 tRNA(Arg) + 25 tRNA(Asn) + 14 tRNA(Asp) + 7 tRNA(Cys) + 11 tRNA(Gln) + 15 tRNA(Glu) + 24 tRNA(Gly) + 4 tRNA(His) + 36 tRNA(Ile) + 49 tRNA(Leu) + 18 tRNA(Lys) + 16 tRNA(Met) + 23 tRNA(Phe) + 17 tRNA(Pro) + 41 tRNA(Ser) + 26 tRNA(Thr) + 8 tRNA(Trp) + 12 tRNA(Tyr) + 30 tRNA(Val) + YBR036C_peptide in the cytoplasm. r_YBR036C_peptide_translation, no gene assigned.
- YBR036C_peptide → YBR036C_translocate_1 in the cytoplasm. YBR036C signal peptide recognition, no gene assigned.
- YBR036C_translocate_1 → YBR036C_translocate_2 in the cytoplasm. YBR036C signal peptide recognition, no gene assigned.
- 2 H2O + 2 GTP + YBR036C_translocate_2 → H+ + 2 phosphate + 2 GDP + YBR036C_translocate_3 in the cytoplasm. Biding of YBR036C-SRPC-SRC to the translocator SEC61C SRCPC and SRC dissociation, no gene assigned.
- 2 H2O + 2 GTP + YBR036C_translocate_2 → H+ + 2 phosphate + 2 GDP + YBR036C_translocate_3 in the cytoplasm. Biding of YBR036C-SRPC-SRC to the translocator SEC61C alternative SRCPC and SRC dissociation, no gene assigned.
- 3858 H2O + 1929 ATP + 1929 GTP + 66 Ala-tRNA(Ala) + 49 Arg-tRNA(Arg) + 50 Asn-tRNA(Asn) + 48 Asp-tRNA(Asp) + 12 Cys-tRNA(Cys) + 36 Gln-tRNA(Gln) + 50 Glu-tRNA(Glu) + 45 Gly-tRNA(Gly) + 21 His-tRNA(His) + 53 Ile-tRNA(Ile) + 89 Leu-tRNA(Leu) + 61 Lys-tRNA(Lys) + 25 Met-tRNA(Met) + 57 Phe-tRNA(Phe) + 43 Pro-tRNA(Pro) + 89 Ser-tRNA(Ser) + 50 Thr-tRNA(Thr) + 17 Trp-tRNA(Trp) + 43 Tyr-tRNA(Tyr) + 60 Val-tRNA(Val) → 3858 H+ + 3858 phosphate + 1929 ADP + 1929 GDP + 66 tRNA(Ala) + 49 tRNA(Arg) + 50 tRNA(Asn) + 48 tRNA(Asp) + 12 tRNA(Cys) + 36 tRNA(Gln) + 50 tRNA(Glu) + 45 tRNA(Gly) + 21 tRNA(His) + 53 tRNA(Ile) + 89 tRNA(Leu) + 61 tRNA(Lys) + 25 tRNA(Met) + 57 tRNA(Phe) + 43 tRNA(Pro) + 89 tRNA(Ser) + 50 tRNA(Thr) + 17 tRNA(Trp) + 43 tRNA(Tyr) + 60 tRNA(Val) + YBR038W_peptide in the cytoplasm. r_YBR038W_peptide_translation, no gene assigned.
- YBR038W_peptide → YBR038W_translocate_1 in the cytoplasm. YBR038W_Post_translation_PSTA_sec_RAC_complex, no gene assigned.
- H2O + ATP + YBR038W_translocate_1 → H+ + phosphate + ADP + YBR038W_translocate_2 in the cytoplasm. YBR038W_Post_translation_PSTA_sec_Ssa1_Ydj1_Snl1_complex, no gene assigned.
- YBR038W_translocate_2 → YBR038W_translocate_3 in the cytoplasm. YBR038W_Post_translation_PSTA_sec_SEC61SEC63C_complex, no gene assigned.
- 1250 H2O + 625 ATP + 625 GTP + 32 Ala-tRNA(Ala) + 14 Arg-tRNA(Arg) + 21 Asn-tRNA(Asn) + 15 Asp-tRNA(Asp) + 2 Cys-tRNA(Cys) + 11 Gln-tRNA(Gln) + 18 Glu-tRNA(Glu) + 13 Gly-tRNA(Gly) + 4 His-tRNA(His) + 28 Ile-tRNA(Ile) + 24 Leu-tRNA(Leu) + 28 Lys-tRNA(Lys) + 12 Met-tRNA(Met) + 8 Phe-tRNA(Phe) + 11 Pro-tRNA(Pro) + 25 Ser-tRNA(Ser) + 22 Thr-tRNA(Thr) + 9 Tyr-tRNA(Tyr) + 15 Val-tRNA(Val) → 1250 H+ + 1250 phosphate + 625 ADP + 625 GDP + 32 tRNA(Ala) + 14 tRNA(Arg) + 21 tRNA(Asn) + 15 tRNA(Asp) + 2 tRNA(Cys) + 11 tRNA(Gln) + 18 tRNA(Glu) + 13 tRNA(Gly) + 4 tRNA(His) + 28 tRNA(Ile) + 24 tRNA(Leu) + 28 tRNA(Lys) + 12 tRNA(Met) + 8 tRNA(Phe) + 11 tRNA(Pro) + 25 tRNA(Ser) + 22 tRNA(Thr) + 9 tRNA(Tyr) + 15 tRNA(Val) + YBR039W_peptide in the cytoplasm. r_YBR039W_peptide_translation, no gene assigned.
- 2682 H2O + 1341 ATP + 1341 GTP + 38 Ala-tRNA(Ala) + 30 Arg-tRNA(Arg) + 30 Asn-tRNA(Asn) + 36 Asp-tRNA(Asp) + 9 Cys-tRNA(Cys) + 27 Gln-tRNA(Gln) + 35 Glu-tRNA(Glu) + 38 Gly-tRNA(Gly) + 15 His-tRNA(His) + 44 Ile-tRNA(Ile) + 69 Leu-tRNA(Leu) + 47 Lys-tRNA(Lys) + 15 Met-tRNA(Met) + 42 Phe-tRNA(Phe) + 27 Pro-tRNA(Pro) + 38 Ser-tRNA(Ser) + 41 Thr-tRNA(Thr) + 13 Trp-tRNA(Trp) + 34 Tyr-tRNA(Tyr) + 42 Val-tRNA(Val) → 2682 H+ + 2682 phosphate + 1341 ADP + 1341 GDP + 38 tRNA(Ala) + 30 tRNA(Arg) + 30 tRNA(Asn) + 36 tRNA(Asp) + 9 tRNA(Cys) + 27 tRNA(Gln) + 35 tRNA(Glu) + 38 tRNA(Gly) + 15 tRNA(His) + 44 tRNA(Ile) + 69 tRNA(Leu) + 47 tRNA(Lys) + 15 tRNA(Met) + 42 tRNA(Phe) + 27 tRNA(Pro) + 38 tRNA(Ser) + 41 tRNA(Thr) + 13 tRNA(Trp) + 34 tRNA(Tyr) + 42 tRNA(Val) + YBR041W_peptide in the cytoplasm. r_YBR041W_peptide_translation, no gene assigned.
- YBR041W_peptide → YBR041W_translocate_1 in the cytoplasm. YBR041W signal peptide recognition, no gene assigned.
- YBR041W_translocate_1 → YBR041W_translocate_2 in the cytoplasm. YBR041W signal peptide recognition, no gene assigned.
- 2 H2O + 2 GTP + YBR041W_translocate_2 → H+ + 2 phosphate + 2 GDP + YBR041W_translocate_3 in the cytoplasm. Biding of YBR041W-SRPC-SRC to the translocator SEC61C SRCPC and SRC dissociation, no gene assigned.
- 2 H2O + 2 GTP + YBR041W_translocate_2 → H+ + 2 phosphate + 2 GDP + YBR041W_translocate_3 in the cytoplasm. Biding of YBR041W-SRPC-SRC to the translocator SEC61C alternative SRCPC and SRC dissociation, no gene assigned.
- 1594 H2O + 797 ATP + 797 GTP + 18 Ala-tRNA(Ala) + 15 Arg-tRNA(Arg) + 18 Asn-tRNA(Asn) + 15 Asp-tRNA(Asp) + 4 Cys-tRNA(Cys) + 10 Gln-tRNA(Gln) + 21 Glu-tRNA(Glu) + 21 Gly-tRNA(Gly) + 9 His-tRNA(His) + 40 Ile-tRNA(Ile) + 49 Leu-tRNA(Leu) + 35 Lys-tRNA(Lys) + 5 Met-tRNA(Met) + 20 Phe-tRNA(Phe) + 16 Pro-tRNA(Pro) + 34 Ser-tRNA(Ser) + 20 Thr-tRNA(Thr) + 9 Trp-tRNA(Trp) + 18 Tyr-tRNA(Tyr) + 21 Val-tRNA(Val) → 1594 H+ + 1594 phosphate + 797 ADP + 797 GDP + 18 tRNA(Ala) + 15 tRNA(Arg) + 18 tRNA(Asn) + 15 tRNA(Asp) + 4 tRNA(Cys) + 10 tRNA(Gln) + 21 tRNA(Glu) + 21 tRNA(Gly) + 9 tRNA(His) + 40 tRNA(Ile) + 49 tRNA(Leu) + 35 tRNA(Lys) + 5 tRNA(Met) + 20 tRNA(Phe) + 16 tRNA(Pro) + 34 tRNA(Ser) + 20 tRNA(Thr) + 9 tRNA(Trp) + 18 tRNA(Tyr) + 21 tRNA(Val) + YBR042C_peptide in the cytoplasm. r_YBR042C_peptide_translation, no gene assigned.